Organism: Homo sapiens
Category: Metabolic

Summary:
A triglyceride (TG, triacylglycerol, TAG, or triacylglyceride) is an ester derived from glycerol and three fatty acids. Triglycerides are the main constituents of body fat in humans and other animals, as well as vegetable fat. They are also present in the blood to enable the bidirectional transference of adipose fat and blood glucose from the liver, and are a major component of human skin oils. (Wikipedia) De novo biosynthesis of triglycerides is also known as the phosphatidic acid pathway, and it is mainly associated with the liver and adipose tissue. All membrane-localized enzymes are coloured dark green in the image. First, dihydroxyacetone phosphate (or glycerone phosphate) from glycolysis is used by the cytosolic enzyme glycerol-3-phosphate dehydrogenase [NAD(+)] to synthesize sn-glycerol 3-phosphate. Second, the mitochondrial outer membrane enzyme glycerol-3-phosphate acyltransferase esterifies an acyl-group to the sn-1 position of sn-glycerol 3-phosphate to form 1-acyl-sn-glycerol 3-phosphate (lysophosphatidic acid or LPA). The next three steps are localized to the endoplasmic reticulum membrane. The enzyme 1-acyl-sn-glycerol-3-phosphate acyltransferase converts LPA into phosphatidic acid (1,2-diacyl-sn-glycerol 3-phosphate) by esterifying an acyl-group to the sn-2 position of the glycerol backbone. Next, magnesium-dependent phosphatidate phosphatase catalyzes the conversion of phosphatidic acid into diacylglycerol. Last, the enzyme diacylglycerol O-acyltransferase synthesizes triacylglycerol from diacylglycerol and a fatty acyl-CoA.

Reactions and transport:
1. NADH + Dihydroxyacetone phosphate + Hydrogen Ion => NAD + Glycerol 3-phosphate; catalyst: Glycerol-3-phosphate dehydrogenase [NAD(+)], cytoplasmic (GPD1)
2. Osbondoyl-CoA + Glycerol 3-phosphate => Coenzyme A + LPA(22:5(4Z,7Z,10Z,13Z,16Z)/0:0); catalyst: Glycerol-3-phosphate acyltransferase 1, mitochondrial (GPAM)
3. alpha-Linolenoyl-CoA + LPA(22:5(4Z,7Z,10Z,13Z,16Z)/0:0) => Coenzyme A + PA(22:5(4Z,7Z,10Z,13Z,16Z)/18:3(9Z,12Z,15Z)); catalyst: 1-acyl-sn-glycerol-3-phosphate acyltransferase alpha (AGPAT1)
4. PA(22:5(4Z,7Z,10Z,13Z,16Z)/18:3(9Z,12Z,15Z)) + Water => DG(22:5(4Z,7Z,10Z,13Z,16Z)/18:3(9Z,12Z,15Z)/0:0) + Phosphate; catalyst: Phosphatidate phosphatase LPIN1 (LPIN1)
5. Clupanodonoyl-CoA + DG(22:5(4Z,7Z,10Z,13Z,16Z)/18:3(9Z,12Z,15Z)/0:0) => Coenzyme A + TG(22:5(4Z,7Z,10Z,13Z,16Z)/18:3(9Z,12Z,15Z)/22:5(7Z,10Z,13Z,16Z,19Z)); catalyst: Diacylglycerol O-acyltransferase 1 (DGAT1)

Linked pathways:
Glycolysis via Dihydroxyacetone phosphate

Proteins:
Glycerol-3-phosphate acyltransferase 1, mitochondrial (GPAM, Q9HCL2); Glycerol-3-phosphate dehydrogenase [NAD(+)], cytoplasmic (GPD1, P21695); 1-acyl-sn-glycerol-3-phosphate acyltransferase alpha (AGPAT1, Q99943); Diacylglycerol O-acyltransferase 1 (DGAT1, O75907); Phosphatidate phosphatase LPIN1 (LPIN1, Q14693)

Metabolites:
Clupanodonoyl-CoA; Coenzyme A; DG(22:5(4Z,7Z,10Z,13Z,16Z)/18:3(9Z,12Z,15Z)/0:0); Dihydroxyacetone phosphate; Glycerol 3-phosphate; Hydrogen Ion; LPA(22:5(4Z,7Z,10Z,13Z,16Z)/0:0); NAD; NADH; Osbondoyl-CoA; PA(22:5(4Z,7Z,10Z,13Z,16Z)/18:3(9Z,12Z,15Z)); Phosphate; TG(22:5(4Z,7Z,10Z,13Z,16Z)/18:3(9Z,12Z,15Z)/22:5(7Z,10Z,13Z,16Z,19Z)); Water; alpha-Linolenoyl-CoA

References:
PMID 18238778, PMID 21873652, PMID 16214399, PMID 8944226, PMID 24549054, PMID 7772607, PMID 14702039, PMID 17974005

Pathway: De Novo Triacylglycerol Biosynthesis TG(22:5(4Z,7Z,10Z,13Z,16Z)/18:3(9Z,12Z,15Z)/22:5(7Z,10Z,13Z,16Z,19Z)) (SMP0025589, PW026464)